Lactobacillus plantarum strain NAB2 (Tjmoutinho/Lactobacillus): Pentose phosphate pathway
Organism: Lactiplantibacillus plantarum
15 reactions and 22 genes.
The model file names no subsystems; reactions are grouped by the subsystem or pathway that their identifiers have in BiGG, VMH, KEGG or MetaCyc, so a group may be only a fragment of its pathway.

- NAD + beta-D-Glucose <=> NADH + H+ + Gluconolactone in the cytosol. beta-D-Glucose:NAD+ 1-oxoreductase (EC 1.1.1.118, 1.1.1.47), encoded by 1590_._200_._peg_._540 or 1590_._200_._peg_._540.
- NADP + beta-D-Glucose <=> NADPH + H+ + Gluconolactone in the cytosol. beta-D-Glucose:NADP+ 1-oxoreductase (EC 1.1.1.119, 1.1.1.47), encoded by 1590_._200_._peg_._540 or 1590_._200_._peg_._540.
- ATP + D-Ribose <=> ADP + H+ + ribose-5-phosphate in the cytosol. ATP:D-ribose 5-phosphotransferase (EC 2.7.1.15), encoded by 1590_._200_._peg_._151 or 1590_._200_._peg_._2525.
- ATP + ribose-5-phosphate <=> AMP + H+ + PRPP in the cytosol. ATP:D-ribose-5-phosphate diphosphotransferase (EC 2.7.6.1), encoded by 1590_._200_._peg_._1051 or 1590_._200_._peg_._3648.
- Glyceraldehyde3-phosphate + Sedoheptulose7-phosphate <=> ribose-5-phosphate + D-Xylulose5-phosphate in the cytosol. Sedoheptulose-7-phosphate:D-glyceraldehyde-3-phosphate glycolaldehyde transferase (EC 2.2.1.1), encoded by 1590_._200_._peg_._1710 or 1590_._200_._peg_._2401.
- Ribose 1-phosphate <=> ribose-5-phosphate in the cytosol. D-Ribose 1,5-phosphomutase (EC 5.4.2.2, 5.4.2.7), encoded by 1590_._200_._peg_._2577 or 1590_._200_._peg_._2629.
- D-Ribulose5-phosphate <=> D-Xylulose5-phosphate in the cytosol. D-Ribulose-5-phosphate 3-epimerase (EC 5.1.3.1), encoded by 1590_._200_._peg_._806.
- Phosphate + D-Xylulose5-phosphate => H2O + Glyceraldehyde3-phosphate + Acetylphosphate in the cytosol. D-Xylulose 5-phosphate D-glyceraldehyde-3-phosphate-lyase (adding phosphate; acetyl-phosphate-forming) (EC 4.1.2.22, 4.1.2.9), encoded by 1590_._200_._peg_._2413 or 1590_._200_._peg_._3356.
- Glyceraldehyde3-phosphate + Sedoheptulose7-phosphate <=> D-fructose-6-phosphate + D-Erythrose4-phosphate in the cytosol. sedoheptulose-7-phosphate:D-glyceraldehyde-3-phosphate glyceronetransferase (EC 2.2.1.2), encoded by 1590_._200_._peg_._2402 or 1590_._200_._peg_._3310.
- ATP + 2-keto-3-deoxygluconate <=> ADP + H+ + 2-Keto-3-deoxy-6-phosphogluconate in the cytosol. ATP:2-dehydro-3-deoxy-D-gluconate 6-phosphotransferase (EC 2.7.1.178, 2.7.1.45), encoded by 1590_._200_._peg_._2674 or 1590_._200_._peg_._2675.
- ADP + H+ + deoxyribose-5-phosphate <=> ATP + Thyminose in the cytosol. Deoxyribokinase (EC 2.7.1.15), encoded by 1590_._200_._peg_._151 or 1590_._200_._peg_._2525.
- ATP + GLCN <=> ADP + H+ + 6-Phospho-D-gluconate in the cytosol. ATP:D-Gluconate 6-phosphotransferase (EC 2.7.1.12), encoded by (1590_._200_._peg_._1031 or 1590_._200_._peg_._1032) or (1590_._200_._peg_._1031 or 1590_._200_._peg_._1032).
- NADP + 6-Phospho-D-gluconate => NADPH + CO2 + D-Ribulose5-phosphate in the cytosol. 6-Phospho-D-gluconate:NADP+ 2-oxidoreductase (decarboxylating) (EC 1.1.1.351, 1.1.1.44), encoded by 1590_._200_._peg_._1033 or 1590_._200_._peg_._882.
- NADP + beta-D-Glucose 6-phosphate <=> NADPH + H+ + 6-phospho-D-glucono-1-5-lactone in the cytosol. beta-D-Glucose-6-phosphate:NADP+ 1-oxoreductase (EC 1.1.1.49), encoded by 1590_._200_._peg_._3375.
- H2O + 6-phospho-D-glucono-1-5-lactone => H+ + 6-Phospho-D-gluconate in the cytosol. 6-Phospho-D-glucono-1,5-lactone lactonohydrolase (EC 3.1.1.31), encoded by 1590_._200_._peg_._3598.